Valine, leucine and isoleucine biosynthesis in Bifidobacterium scardovii (metagenomic species pangenome msp_0469c)
Subsystem of Gut microbiome atlas model msp_0469c, a genome-scale metabolic model of Bifidobacterium scardovii (metagenomic species pangenome msp_0469c). It holds 13 reactions.
The model file names no subsystems; reactions are grouped by the subsystem or pathway that their identifiers have in BiGG, VMH, KEGG or MetaCyc, so a group may be only a fragment of its pathway.

- NADH + CO2 + 2-Oxobutyrate <-> NAD + D-erythro-3-Methylmalate in the cytosol. rxn00735 (EC 1.1.1.85), no gene assigned.
- H2O + Citraconate <-> D-erythro-3-Methylmalate in the cytosol. rxn02751, no gene assigned.
- Pyruvate + L-Valine <-> L-Alanine + 3-Methyl-2-oxobutanoate in the cytosol. L-Valine:pyruvate aminotransferase (EC 2.6.1.66), no gene assigned.
- H2O + Acetyl-CoA + 3-Methyl-2-oxobutanoate -> CoA + H+ + 2-Isopropylmalate in the cytosol. 3-Carboxy-3-hydroxy-4-methylpentanoate 3-methyl-2-oxobutanoate-lyase (EC 2.3.3.13, 4.1.3.12), no gene assigned.
- 2-Isopropylmalate <-> H2O + 2-Isopropylmaleate in the cytosol. 2-Isopropylmalate hydro-lyase (EC 4.2.1.33), no gene assigned.
- 3-Isopropylmalate <-> H2O + 2-Isopropylmaleate in the cytosol. 3-Isopropylmalate hydro-lyase (EC 4.2.1.33), no gene assigned.
- D-Citramalate <-> H2O + Citraconate in the cytosol. (R)-2-Methylmalate hydro-lyase (EC 4.2.1.35), no gene assigned.
- NAD + 3-Isopropylmalate <-> NADH + H+ + 2-isopropyl-3-oxosuccinate in the cytosol. 3-Isopropylmalate:NAD+ oxidoreductase (EC 1.1.1.85), no gene assigned.
- NADPH + H+ + 2-Oxo-3-hydroxyisovalerate -> NADP + 2,3-Dihydroxy-isovalerate in the cytosol. (R)-2,3-Dihydroxy-3-methylbutanoate:NADP+ oxidoreductase (EC 1.1.1.86), no gene assigned.
- Pyruvate + H+ + 2-Oxobutyrate -> CO2 + 2-Aceto-2-hydroxybutanoate in the cytosol. 2-aceto-2-hydroxybutanoate synthase (EC 4.1.3.18), no gene assigned.
- 2-Aceto-2-hydroxybutanoate <-> (R)-3-Hydroxy-3-methyl-2-oxopentanoate in the cytosol. (S)-2-Aceto-2-hydroxybutanoate:NADP+ oxidoreductase (isomerizing) (EC 1.1.1.86, 5.4.99.3), no gene assigned.
- NADPH + H+ + (R)-3-Hydroxy-3-methyl-2-oxopentanoate -> NADP + 2,3-Dihydroxy-3-methylvalerate in the cytosol. (R)-2,3-Dihydroxy-3-methylpentanoate:NADP+ oxidoreductase (EC 1.1.1.86), no gene assigned.
- 2,3-Dihydroxy-3-methylvalerate -> H2O + 3MOP in the cytosol. (R)-2,3-Dihydroxy-3-methylpentanoate hydro-lyase (EC 4.2.1.9), no gene assigned.